Transport, Outer Membrane Porin in an organism or community that the file does not name
Subsystem of ModelinRefCondition_dhf_c (bgoli/cbmpy-dev), a genome-scale metabolic model of an organism or community that the file does not name. It holds 44 reactions.
The model file names no subsystems; reactions are grouped by the subsystem or pathway that their identifiers have in BiGG, VMH, KEGG or MetaCyc, so a group may be only a fragment of its pathway.

1. calcium (Ca+2) transport via diffusion (extracellular to periplasm) (CA2tex), EC 3.6.3.8
   Calcium [extracellular space] <-> Calcium [periplasm]

2. L-glutamate transport via diffusion (extracellular to periplasm) (GLUtex)
   L-Glutamate [extracellular space] <-> L-Glutamate [periplasm]

3. Glycine transport via diffusion (extracellular to periplasm) (GLYtex)
   Glycine [extracellular space] <-> Glycine [periplasm]

4. L-glutamine transport via diffusion (extracellular to periplasm) (GLNtex)
   L-Glutamine [extracellular space] <-> L-Glutamine [periplasm]

5. iron (II) transport via diffusion (extracellular to periplasm) (FE2tex)
   Fe2+ [extracellular space] <-> Fe2+ [periplasm]

6. molybdate transport via diffusion (extracellular to periplasm) (MOBDtex)
   Molybdate [extracellular space] <-> Molybdate [periplasm]

7. H2O transport via diffusion (extracellular to periplasm) (H2Otex)
   H2O [extracellular space] <-> H2O [periplasm]

8. proton transport via diffusion (extracellular to periplasm) (Htex)
   H+ [extracellular space] <-> H+ [periplasm]

9. Malate transport via diffusion (extracellular to periplasm) (MALtex)
   L-Malate [extracellular space] <-> L-Malate [periplasm]

10. pyruvate transport via diffusion (extracellular to periplasm) (PYRtex)
   Pyruvate [extracellular space] <-> Pyruvate [periplasm]

11. alpha-ketoglutarate transport via diffusion (extracellular to periplasm) (AKGtex)
   2-Oxoglutarate [extracellular space] <-> 2-Oxoglutarate [periplasm]

12. hydrogen transport (H2tex)
   H2 [extracellular space] <-> H2 [periplasm]

13. sucrose transport transport via diffusion (extracellular to periplasm) (SUCRtex)
   Sucrose [extracellular space] <-> Sucrose [periplasm]

14. glucose transport via diffusion (extracellular to periplasm) (GLCtex)
   D-Glucose [extracellular space] <-> D-Glucose [periplasm]

15. L-leucine transport via diffusion (extracellular to periplasm) (LEUtex)
   L-Leucine [extracellular space] <-> L-Leucine [periplasm]

16. copper (Cu+2) transport via diffusion (extracellular to periplasm) (CU2tex)
   Cu2+ [extracellular space] <-> Cu2+ [periplasm]

17. L-alanine transport via diffusion (extracellular to periplasm) (ALAtex)
   L-Alanine [extracellular space] <-> L-Alanine [periplasm]

18. ammonia transport via diffusion (extracellular to periplasm) (NH4tex)
   Ammonium [extracellular space] <-> Ammonium [periplasm]

19. L-arginine transport via diffusion (extracellular to periplasm) (ARGtex)
   L-Arginine [extracellular space] <-> L-Arginine [periplasm]

20. sulfate transport via diffusion (extracellular to periplasm) (SO4tex)
   Sulfate [extracellular space] <-> Sulfate [periplasm]

21. spermidine transport via diffusion (extracellular to periplasm) (SPMDtex)
   Spermidine [extracellular space] <-> Spermidine [periplasm]

22. L-proline transport via diffusion (extracellular to periplasm) (PROtex)
   L-Proline [extracellular space] <-> L-Proline [periplasm]

23. putrescine transport via diffusion (extracellular to periplasm) (PTRCtex)
   Putrescine [extracellular space] <-> Putrescine [periplasm]

24. Ethanol transport via diffusion (extracellular to periplasm) (ETOHtex)
   Ethanol [extracellular space] <-> Ethanol [periplasm]

25. L-histidine transport via diffusion (extracellular to periplasm) (HIStex)
   L-Histidine [extracellular space] <-> L-Histidine [periplasm]

26. oxygen transport via diffusion (extracellular to periplasm) (O2tex)
   O2 [extracellular space] <-> O2 [periplasm]

27. iron (III) transport via diffusion (extracellular to periplasm) (FE3tex)
   Fe3+ [extracellular space] <-> Fe3+ [periplasm]

28. acetate transport via diffusion (extracellular to periplasm) (ACtex)
   Acetate [extracellular space] <-> Acetate [periplasm]

29. Manganese (Mn+2) transport via diffusion (extracellular to periplasm) (MNtex)
   Mn2+ [extracellular space] <-> Mn2+ [periplasm]

30. sodium transport via diffusion (extracellular to periplasm) (NAtex)
   Sodium [extracellular space] <-> Sodium [periplasm]

31. L-lysine transport via diffusion (extracellular to periplasm) (LYStex)
   L-Lysine [extracellular space] <-> L-Lysine [periplasm]

32. Urea transport via diffusion (extracellular to periplasm) (UREAtex)
   Urea [extracellular space] <-> Urea [periplasm]

33. nitrate transport via diffusion (extracellular to periplasm) (NO3tex)
   Nitrate [extracellular space] <-> Nitrate [periplasm]

34. fumarate transport via diffusion (extracellular to periplasm) (FUMtex)
   Fumarate [extracellular space] <-> Fumarate [periplasm]

35. D-fructose transport via diffusion (extracellular to periplasm) (FRUtex)
   D-Fructose [extracellular space] <-> D-Fructose [periplasm]

36. cobalt (Co+2) transport via diffusion (extracellular to periplasm) (COBALT2tex)
   Co2+ [extracellular space] <-> Co2+ [periplasm]

37. succinate transport via diffusion (extracellular to periplasm) (SUCCtex)
   Succinate [extracellular space] <-> Succinate [periplasm]

38. Cyanate transport via diffusion (extracellular to periplasm) (CYNTtex)
   Cyanate [extracellular space] <-> Cyanate [periplasm]

39. phosphate transport via diffusion (extracellular to periplasm) (PItex)
   Phosphate [extracellular space] <-> Phosphate [periplasm]

40. citrate transport via diffusion (extracellular to periplasm) (CITtex)
   Citrate [extracellular space] <-> Citrate [periplasm]

41. L-serine transport via diffusion (extracellular to periplasm) (SERtex)
   L-Serine [extracellular space] <-> L-Serine [periplasm]

42. CO2 transport via diffusion (extracellular to periplasm) (CO2tex)
   CO2 [extracellular space] <-> CO2 [periplasm]

43. zinc (Zn+2) transport via diffusion (extracellular to periplasm) (Zn2tex)
   Zinc [extracellular space] <-> Zinc [periplasm]

44. magnesium (Mg+2) transport via diffusion (extracellular to periplasm) (MG2tex)
   magnesium [extracellular space] <-> magnesium [periplasm]